Lactobacillus ruminis ATCC 25644 (Tjmoutinho/Lactobacillus): Glycine, serine and threonine metabolism
Organism: Ligilactobacillus ruminis ATCC 25644
16 reactions and 21 genes.
The model file names no subsystems; reactions are grouped by the subsystem or pathway that their identifiers have in BiGG, VMH, KEGG or MetaCyc, so a group may be only a fragment of its pathway.

1. L-serine ammonia-lyase, EC 4.2.1.13, 4.3.1.17, 4.3.1.19
   L-Serine -> NH3 + Pyruvate  (cytosol)
   Genes: 525362_._3_._peg_._1726 and 525362_._3_._peg_._1727

2. ATP:L-aspartate 4-phosphotransferase, EC 2.7.2.4
   ATP + L-Aspartate <-> ADP + 4-Phospho-L-aspartate  (cytosol)
   Genes: (525362_._3_._peg_._1414 or 525362_._3_._peg_._319) or 525362_._3_._peg_._249

3. L-Aspartate-4-semialdehyde:NADP+ oxidoreductase (phosphorylating), EC 1.2.1.11
   NADPH + H+ + 4-Phospho-L-aspartate -> NADP + Phosphate + L-Aspartate4-semialdehyde  (cytosol)
   Genes: 525362_._3_._peg_._1189 or 525362_._3_._peg_._1189

4. L-Homoserine:NAD+ oxidoreductase, EC 1.1.1.3
   NAD + L-Homoserine <-> NADH + H+ + L-Aspartate4-semialdehyde  (cytosol)
   Genes: 525362_._3_._peg_._568 or 525362_._3_._peg_._568

5. L-Homoserine:NADP+ oxidoreductase, EC 1.1.1.3
   NADP + L-Homoserine <-> NADPH + H+ + L-Aspartate4-semialdehyde  (cytosol)
   Genes: 525362_._3_._peg_._568 or 525362_._3_._peg_._568

6. ATP:(R)-glycerate 3-phosphotransferase, EC 2.7.1.31
   ATP + Glycerate <-> ADP + H+ + 3-Phosphoglycerate  (cytosol)
   Genes: 525362_._3_._peg_._1862 or 525362_._3_._peg_._474

7. 3-Phospho-D-glycerate:NAD+ 2-oxidoreductase, EC 1.1.1.95
   NAD + 3-Phosphoglycerate <-> NADH + H+ + 3-Phosphonooxypyruvate  (cytosol)
   Genes: 525362_._3_._peg_._198 or 525362_._3_._peg_._340

8. 3-Phosphoserine:2-oxoglutarate aminotransferase, EC 2.6.1.52
   2-Oxoglutarate + phosphoserine <-> L-Glutamate + 3-Phosphonooxypyruvate  (cytosol)
   Genes: 525362_._3_._peg_._341

9. ATP:L-homoserine O-phosphotransferase, EC 2.7.1.39
   ATP + L-Homoserine <-> ADP + H+ + O-Phospho-L-homoserine  (cytosol)
   Genes: 525362_._3_._peg_._567

10. O-phospho-L-homoserine phosphate-lyase (adding water;L-threonine-forming), EC 4.2.3.1, 4.2.99.2
   H2O + O-Phospho-L-homoserine -> Phosphate + L-Threonine  (cytosol)
   Genes: 525362_._3_._peg_._569

11. rxn12191, EC 1.1.1.-, 1.1.1.1
   NADP + Choline <-> NADPH + H+ + Betaine aldehyde  (cytosol)
   Genes: 525362_._3_._peg_._149 or 525362_._3_._peg_._1639 or 525362_._3_._peg_._235 or 525362_._3_._peg_._743

12. choline dehydrogenase, EC 1.1.1.1
   NAD + Choline <-> NADH + H+ + Betaine aldehyde  (cytosol)
   Genes: 525362_._3_._peg_._149 or 525362_._3_._peg_._1639 or 525362_._3_._peg_._235 or 525362_._3_._peg_._743

13. S-aminomethyldihydrolipoylprotein:(6S)-tetrahydrofolate aminomethyltransferase (ammonia-forming), EC 2.1.2.10
   Tetrahydrofolate + S-Aminomethyldihydrolipoylprotein -> NH3 + 5-10-Methylenetetrahydrofolate + Dihydrolipolprotein  (cytosol)
   Genes: 525362_._3_._peg_._1207

14. L-serine hydro-lyase [adding 1-C-(indol-3-yl)glycerol 3-phosphate; L-tryptophan and glyceraldehyde-3-phosphate-forming], EC 4.2.1.20
   L-Serine + Indoleglycerol phosphate -> H2O + L-Tryptophan + Glyceraldehyde3-phosphate  (cytosol)
   Genes: 525362_._3_._peg_._1234 and 525362_._3_._peg_._1235

15. (R)-1-Aminopropan-2-ol:NAD+ oxidoreductase, EC 1.1.1.75
   NAD + 1-Aminopropan-2-ol -> NADH + H+ + Aminoacetone  (cytosol)

16. Aminoacetone:oxygen oxidoreductase(deaminating)(flavin-containing), EC 1.4.3.21, 1.4.3.4
   H2O + O2 + Aminoacetone -> NH3 + H2O2 + 2-Oxopropanal  (cytosol)